One subsystem of Wolbachia_sp._endosymbiont_of_Drosophila_melanogaster_SEED_model (yw595/SEED), a genome-scale metabolic model of Wolbachia sp.: 3 reactions and 3 genes.
The model file names no subsystems; reactions are grouped by the subsystem or pathway that their identifiers have in BiGG, VMH, KEGG or MetaCyc, so a group may be only a fragment of its pathway.

reaction | equation | compartment | EC | gene rule | PMID
UDP-N-acetylmuramate:L-alanine ligase (ADP-forming) | ATP + L-Alanine + UDP-MurNAc => ADP + Phosphate + H+ + UDP-N-acetylmuramoyl-L-alanine | cytosol | 6.3.2.8 | peg.443 | -
UDP-N-acetylmuramoyl-L-alanine:D-glutamate ligase(ADP-forming) | ATP + D-Glutamate + UDP-N-acetylmuramoyl-L-alanine => ADP + Phosphate + H+ + UDP-N-acetylmuramoyl-L-alanyl-D-glutamate | cytosol | 6.3.2.9 | peg.764 | -
L-Glutamate racemase | L-Glutamate <=> D-Glutamate | cytosol | 5.1.1.3 | GAPFILLING | -

Genes: peg.443, peg.764, GAPFILLING

Subsystem: D-Glutamine and D-glutamate metabolism